A KEGG organism pathway
Organism: Bacillus thuringiensis serovar finitimus YBT-020 (Prokaryotes > Bacteria > Bacilli > Bacillus)
The steps and any description are KEGG's general ones. This genome's genes are matched to them by orthology.

## Reaction sequence 1
1. Chorismate <=> Isochorismate (R01717, EC 5.4.4.2). Catalysed by isochorismate synthase: YBT020_12030; menaquinone-specific isochorismate synthase: YBT020_23960.
2. Isochorismate => 2-Succinyl-5-enolpyruvyl-6-hydroxy-3-cyclohexene-1-carboxylate. Isochorismate + 2-Oxoglutarate <=> 2-Succinyl-5-enolpyruvyl-6-hydroxy-3-cyclohexene-1-carboxylate + CO2 (R08165, EC 2.2.1.9). Catalysed by 2-succinyl-5-enolpyruvyl-6-hydroxy-3-cyclohexene-1-carboxylate synthase: YBT020_23955.
3. 2-Succinyl-5-enolpyruvyl-6-hydroxy-3-cyclohexene-1-carboxylate => (1R,6R)-6-Hydroxy-2-succinylcyclohexa-2,4-diene-1-carboxylate. 2-Succinyl-5-enolpyruvyl-6-hydroxy-3-cyclohexene-1-carboxylate <=> (1R,6R)-6-Hydroxy-2-succinylcyclohexa-2,4-diene-1-carboxylate + Pyruvate (R08166, EC 4.2.99.20). Catalysed by 2-succinyl-6-hydroxy-2,4-cyclohexadiene-1-carboxylate synthase: YBT020_23950.
4. (1R,6R)-6-Hydroxy-2-succinylcyclohexa-2,4-diene-1-carboxylate => 2-Succinylbenzoate. 2-Succinylbenzoate + H2O <=> (1R,6R)-6-Hydroxy-2-succinylcyclohexa-2,4-diene-1-carboxylate (R04031, EC 4.2.1.113). Catalysed by o-succinylbenzoate synthase: enolase superfamily protein (YBT020_23935).
5. 2-Succinylbenzoate => 2-Succinylbenzoyl-CoA. ATP + 2-Succinylbenzoate + CoA <=> AMP + Diphosphate + 2-Succinylbenzoyl-CoA (R04030, EC 6.2.1.26). Catalysed by o-succinylbenzoate---CoA ligase: YBT020_23940.
6. 2-Succinylbenzoyl-CoA <=> 1,4-Dihydroxy-2-naphthoyl-CoA. 2-Succinylbenzoyl-CoA <=> 1,4-Dihydroxy-2-naphthoyl-CoA + H2O (R07263, EC 4.1.3.36). Catalysed by naphthoate synthase: YBT020_23945.
7. 1,4-Dihydroxy-2-naphthoyl-CoA => 1,4-Dihydroxy-2-naphthoate. 1,4-Dihydroxy-2-naphthoyl-CoA + H2O <=> 1,4-Dihydroxy-2-naphthoate + CoA (R07262, EC 3.1.2.28). Catalysed by 1,4-dihydroxy-2-naphthoyl-CoA hydrolase: YBT020_24140.
8. 1,4-Dihydroxy-2-naphthoate + all-trans-Polyprenyl diphosphate => Demethylmenaquinol. all-trans-Polyprenyl diphosphate + 1,4-Dihydroxy-2-naphthoate <=> Demethylmenaquinol + Diphosphate + CO2 (R10757, EC 2.5.1.74). Catalysed by 1,4-dihydroxy-2-naphthoate polyprenyltransferase: YBT020_15755, YBT020_23965.
9. Demethylmenaquinol => Menaquinol. Demethylmenaquinol + S-Adenosyl-L-methionine <=> Menaquinol + S-Adenosyl-L-homocysteine (R09736, EC 2.1.1.163). Catalysed by demethylmenaquinone methyltransferase / 2-methoxy-6-polyprenyl-1,4-benzoquinol methylase: ubiE (YBT020_08215).

## Further reactions
* 2-Methoxy-6-all-trans-polyprenyl-1,4-benzoquinol => 5-Methoxy-2-methyl-3-(all-trans-polyprenyl)benzene-1,4-diol. S-Adenosyl-L-methionine + 2-Methoxy-6-all-trans-polyprenyl-1,4-benzoquinol <=> S-Adenosyl-L-homocysteine + 5-Methoxy-2-methyl-3-(all-trans-polyprenyl)benzene-1,4-diol (R09737, EC 2.1.1.201). Catalysed by demethylmenaquinone methyltransferase / 2-methoxy-6-polyprenyl-1,4-benzoquinol methylase: ubiE.
* Phylloquinone => Phylloquinol. Phylloquinone + NADH + H+ <=> Phylloquinol + NAD+ (R03816, EC 1.6.5.2). Catalysed by NAD(P)H dehydrogenase (quinone): YBT020_16265, YBT020_24600.
* Menaquinone => Menaquinol. Menaquinone + H+ + NADH <=> Menaquinol + NAD+ (R02964, EC 1.6.5.2). Catalysed by NAD(P)H dehydrogenase (quinone): YBT020_16265, YBT020_24600.
* 3-(4-Hydroxyphenyl)pyruvate => Homogentisate. 3-(4-Hydroxyphenyl)pyruvate + Oxygen <=> Homogentisate + CO2 (R02521, EC 1.13.11.27). Catalysed by 4-hydroxyphenylpyruvate dioxygenase: YBT020_01235.
* 2-Polyprenyl-6-methoxy-1,4-benzoquinone + S-Adenosyl-L-methionine <=> 2-Polyprenyl-3-methyl-6-methoxy-1,4-benzoquinone + S-Adenosyl-L-homocysteine (R08774). Catalysed by demethylmenaquinone methyltransferase / 2-methoxy-6-polyprenyl-1,4-benzoquinol methylase: ubiE.

The pathway described above: Ubiquinone and other terpenoid-quinone biosynthesis - Bacillus thuringiensis serovar finitimus YBT-020
KEGG pathway btf00130
Class: Metabolism > Metabolism of cofactors and vitamins

Ubiquinone (UQ), also called coenzyme Q, and plastoquinone (PQ) are electron carriers in oxidative phosphorylation and photosynthesis, respectively. The quinoid nucleus of ubiquinone is derived from the shikimate pathway; 4-hydroxybenzoate is directly formed from chorismate in bacteria, while it can be formed from either chorismate or tyrosine in yeast. The following biosynthesis of terpenoid moiety involves reactions of prenylation, decarboxylation, and three hydroxylations alternating with three methylations. The order of these reactions are somewhat different between bacteria and yeast. Phylloquinone (vitamin K1), menaquinone (vitamin K2), and tocopherol (vitamin E) are fat-soluble vitamins. Phylloquinone is a compound present in all photosynthetic plants serving as a cofactor for photosystem I-mediated electron transport. Menaquinone is an obligatory component of the electron-transfer pathway in bacteria.

## Modules complete in this genome
* Menaquinone biosynthesis, chorismate (+ polyprenyl-PP) => menaquinol (M00116)
